One subsystem of Diaphorobacter-nitroreducens (paromita98/RECONSTRUCTION-OF-GENOME-SCALE-METABOLIC-MODEL), a genome-scale metabolic model of Diaphorobacter nitroreducens: 5 reactions.

- H2O + GTP → 2 H+ + Formate + 7,8-Dihydroneopterin 3'-triphosphate in the cytosol. GTP 7,8-8,9-dihydrolase (EC 3.5.4.16), no gene assigned. KEGG R00424; MetaNetX MNXR100453.
- H2O + Formamidopyrimidine nucleoside triphosphate ⇌ H+ + Formate + 2,5-Diaminopyrimidine nucleoside triphosphate in the cytosol. formamidopyrimidine nucleoside triphosphate amidohydrolase (EC 3.5.4.16), no gene assigned. MetaNetX MNXR105382.
- 2,5-Diaminopyrimidine nucleoside triphosphate ⇌ 2,5-Diamino-6-(5'-triphosphoryl-3',4'-trihydroxy-2'-oxopentyl)- amino-4-oxopyrimidine in the cytosol. 2,5-Diaminopyrimidine nucleoside triphosphate mutase (EC 3.5.4.16), no gene assigned. KEGG R05048; MetaNetX MNXR105383.
- 2,5-Diamino-6-(5'-triphosphoryl-3',4'-trihydroxy-2'-oxopentyl)- amino-4-oxopyrimidine → H2O + 7,8-Dihydroneopterin 3'-triphosphate in the cytosol. 2-Amino-4-hydroxy-6-(erythro-1,2,3-trihydroxypropyl) dihydropteridine triphosphate hydrolase (EC 3.5.4.16), no gene assigned. KEGG R04639; MetaNetX MNXR105370.
- H2O + GTP → H+ + Formamidopyrimidine nucleoside triphosphate in the cytosol. GTP 8,9-hydrolase (EC 3.5.4.16), no gene assigned. MetaNetX MNXR105308.

Subsystem: preQ0 biosynthesis